One subsystem of AGORA2 Escherichia coli MP021561 2, a genome-scale metabolic model of Escherichia coli MP021561 2, version 2.01: 4 reactions and 6 genes.

1. Adenine Phosphoribosyltransferase, EC 2.4.2.7, 2.4.2.8
   Adenine + 5-Phospho-alpha-D-ribose 1-diphosphate -> AMP + Diphosphate  (cytosol)
   Genes: WP_000127356.1 or ECMP0215612_RS04755

2. Guanine Phosphoribosyltransferase, EC 2.4.2.22, 2.4.2.7, 2.4.2.8
   Guanine + 5-Phospho-alpha-D-ribose 1-diphosphate -> GMP + Diphosphate  (cytosol)
   Genes: ECMP0215612_RS02590 or ECMP0215612_RS03500

3. Hypoxanthine Phosphoribosyltransferase (Hypoxanthine), EC 2.4.2.8
   Hypoxanthine + 5-Phospho-alpha-D-ribose 1-diphosphate -> IMP + Diphosphate  (cytosol)
   Genes: ECMP0215612_RS02590

4. uracil phosphoribosyltransferase, EC 2.4.2.9
   5-Phospho-alpha-D-ribose 1-diphosphate + uracil -> Diphosphate + UMP  (cytosol)
   Genes: (WP_001295473.1 or ECMP0215612_RS15700) and unknown gene

Subsystem: Nucleotide salvage pathway